Organism: Homo sapiens
Category: Metabolic

## Summary
A triglyceride (TG, triacylglycerol, TAG, or triacylglyceride) is an ester derived from glycerol and three fatty acids. Triglycerides are the main constituents of body fat in humans and other animals, as well as vegetable fat. They are also present in the blood to enable the bidirectional transference of adipose fat and blood glucose from the liver, and are a major component of human skin oils. (Wikipedia) De novo biosynthesis of triglycerides is also known as the phosphatidic acid pathway, and it is mainly associated with the liver and adipose tissue. All membrane-localized enzymes are coloured dark green in the image. First, dihydroxyacetone phosphate (or glycerone phosphate) from glycolysis is used by the cytosolic enzyme glycerol-3-phosphate dehydrogenase [NAD(+)] to synthesize sn-glycerol 3-phosphate. Second, the mitochondrial outer membrane enzyme glycerol-3-phosphate acyltransferase esterifies an acyl-group to the sn-1 position of sn-glycerol 3-phosphate to form 1-acyl-sn-glycerol 3-phosphate (lysophosphatidic acid or LPA). The next three steps are localized to the endoplasmic reticulum membrane. The enzyme 1-acyl-sn-glycerol-3-phosphate acyltransferase converts LPA into phosphatidic acid (1,2-diacyl-sn-glycerol 3-phosphate) by esterifying an acyl-group to the sn-2 position of the glycerol backbone. Next, magnesium-dependent phosphatidate phosphatase catalyzes the conversion of phosphatidic acid into diacylglycerol. Last, the enzyme diacylglycerol O-acyltransferase synthesizes triacylglycerol from diacylglycerol and a fatty acyl-CoA.

## Reactions and transport
1. NADH + Dihydroxyacetone phosphate + Hydrogen Ion => NAD + Glycerol 3-phosphate; enzyme: Glycerol-3-phosphate dehydrogenase [NAD(+)], cytoplasmic (GPD1)
2. Docosanoyl-CoA + Glycerol 3-phosphate => Coenzyme A + LPA(22:0/0:0); enzyme: Glycerol-3-phosphate acyltransferase 1, mitochondrial (GPAM)
3. Osbondoyl-CoA + LPA(22:0/0:0) => Coenzyme A + PA(22:0/22:5(4Z,7Z,10Z,13Z,16Z)); enzyme: 1-acyl-sn-glycerol-3-phosphate acyltransferase alpha (AGPAT1)
4. Water + PA(22:0/22:5(4Z,7Z,10Z,13Z,16Z)) => DG(22:0/22:5(4Z,7Z,10Z,13Z,16Z)/0:0) + Phosphate; enzyme: Phosphatidate phosphatase LPIN1 (LPIN1)
5. DG(22:0/22:5(4Z,7Z,10Z,13Z,16Z)/0:0) + Tetracosanoyl-CoA => Coenzyme A + TG(22:0/22:5(4Z,7Z,10Z,13Z,16Z)/24:0); enzyme: Diacylglycerol O-acyltransferase 1 (DGAT1)

## Linked pathways
Glycolysis via Dihydroxyacetone phosphate

## Proteins
Glycerol-3-phosphate acyltransferase 1, mitochondrial (GPAM, Q9HCL2); Glycerol-3-phosphate dehydrogenase [NAD(+)], cytoplasmic (GPD1, P21695); 1-acyl-sn-glycerol-3-phosphate acyltransferase alpha (AGPAT1, Q99943); Diacylglycerol O-acyltransferase 1 (DGAT1, O75907); Phosphatidate phosphatase LPIN1 (LPIN1, Q14693)

## Metabolites
Coenzyme A; DG(22:0/22:5(4Z,7Z,10Z,13Z,16Z)/0:0); Dihydroxyacetone phosphate; Docosanoyl-CoA; Glycerol 3-phosphate; Hydrogen Ion; LPA(22:0/0:0); NAD; NADH; Osbondoyl-CoA; PA(22:0/22:5(4Z,7Z,10Z,13Z,16Z)); Phosphate; TG(22:0/22:5(4Z,7Z,10Z,13Z,16Z)/24:0); Tetracosanoyl-CoA; Water

## References
PMID 18238778, PMID 21873652, PMID 16214399, PMID 8944226, PMID 24549054, PMID 7772607, PMID 14702039, PMID 17974005

Pathway: De Novo Triacylglycerol Biosynthesis TG(22:0/22:5(4Z,7Z,10Z,13Z,16Z)/24:0) (SMP0019919, PW020794)